One subsystem of Escherichia coli 042 (maitevs/proyecto_redes), a genome-scale metabolic model of Escherichia coli 042: 8 reactions and 14 genes.
The model file names no subsystems; reactions are grouped by the subsystem or pathway that their identifiers have in BiGG, VMH, KEGG or MetaCyc, so a group may be only a fragment of its pathway.

1. Raffinose galactohydrolase, EC 3.2.1, 3.2.1.22
   Water + Raffinose → D-Galactose + Sucrose  (cytosol)
   Genes: EC042_RS23955

2. Galactokinase
   ATP-energy + D-Galactose → ADP + D-galactopyranose 1-phosphate + Proton  (cytosol)
   Genes: WP_000053412.1 or EC042_RS04085

3. Galactose-1-Phosphate Uridylyltransferase, EC 2.7.7.10, 2.7.7.64
   D-galactopyranose 1-phosphate + Proton + UTP ⇌ Diphosphate + UDP-D-galactose(2-)  (cytosol)
   Genes: EC042_RS04090 or WP_000191508.1

4. UTP-Glucose-1-Phosphate Uridylyltransferase
   D-Glucose 1-phosphate + Proton + UTP ⇌ Diphosphate + UDPglucose  (cytosol)
   Genes: EC042_RS12210 or WP_000719003.1 or EC042_RS06795

5. Galactose-6-phosphate isomerase
   6-Phospho-D-galactose ⇌ D-Tagatose 6-phosphate  (cytosol)
   Genes: EC042_RS00365 or WP_000151765.1

6. 1,4-Lactone hydroxyacylhydrolase
   1,4-Lactone + Water ⇌ Gamma-Hydroxybutyrate + Proton  (cytosol)
   Genes: WP_000635534.1

7. 3-Ketolactose galactohydrolase
   3-Ketolactose + Water ⇌ 3-Keto-beta-D-galactose + Beta-D-glucose  (cytosol)
   Genes: EC042_RS02010

8. Galactitol-1-phosphate:NAD+ oxidoreductase
   Nicotinamide adenine dinucleotide + Galactitol 1-phosphate ⇌ Nicotinamide adenine dinucleotide - reduced + L-Tagatose 6-phosphate + Proton  (cytosol)
   Genes: EC042_RS12440 or WP_000844236.1

Genes: EC042_RS23955, EC042_RS12210, WP_000719003.1, EC042_RS06795, WP_000053412.1, EC042_RS04085, EC042_RS04090, WP_000191508.1, EC042_RS00365, WP_000151765.1, WP_000635534.1, EC042_RS02010, EC042_RS12440, WP_000844236.1

Subsystem: Galactose metabolism